One subsystem of SRR9222132.asm1 (Gibbons-Lab/2021_microbiome_course_data), a genome-scale metabolic model of an organism or community that the file does not name: 3 reactions and 4 genes.
The model file names no subsystems; reactions are grouped by the subsystem or pathway that their identifiers have in BiGG, VMH, KEGG or MetaCyc, so a group may be only a fragment of its pathway.

1. Alcohol dehydrogenase  glycerol  NADP, EC 1.1.1.2, 1.1.1.21, 1.1.1.372, 1.1.1.72
   D-Glyceraldehyde + H+ + NADPH ⇌ Glycerol + NADP+  (cytosol)
   Genes: k141_70_44 or k141_75_78

2. Dihydroxyacetone kinase, EC 2.7.1.29
   ATP + Dihydroxyacetone → ADP + Dihydroxyacetone phosphate + H+  (cytosol)
   Genes: k141_70_14

3. D-Glyceraldehyde dehydrogenase, EC 1.2.1.3
   D-Glyceraldehyde + H2O + NAD+ → (R)-Glycerate + 2 H+ + NADH  (cytosol)
   Genes: k141_74_86

Subsystem: Glycerolipid metabolism